GCF_964248735.1 (pascalaldo/bigg_models_data): Butanoate metabolism
Organism: an organism or community that the file does not name
13 reactions and 10 genes.
The model file names no subsystems; reactions are grouped by the subsystem or pathway that their identifiers have in BiGG, VMH, KEGG or MetaCyc, so a group may be only a fragment of its pathway.

1. Alcohol dehydrogenase (butanol) NADP depnedent (ALCD4y), EC 1.1.1.-, 1.1.1.1, 1.1.1.188, 1.1.1.2, 1.1.1.21
   Butanol + Nicotinamide adenine dinucleotide phosphate => Butanal + H+ + Nicotinamide adenine dinucleotide phosphate - reduced  (cytosol)
   Genes: CLOINNGCF_964248735_00450

2. 3-HYDROXYBUTYRATE-DEHYDROGENASE-RXN (BDH), EC 1.1.1.30
   (R)-3-Hydroxybutanoate + Nicotinamide adenine dinucleotide <=> Acetoacetate + H+ + Nicotinamide adenine dinucleotide - reduced  (cytosol)
   Genes: CLOINNGCF_964248735_16620

3. R R  butanediol dehydrogenase (BTDD_RR), EC 1.1.1.4
   R R 2 3 Butanediol + Nicotinamide adenine dinucleotide <=> R Acetoin + H+ + Nicotinamide adenine dinucleotide - reduced  (cytosol)
   Genes: CLOINNGCF_964248735_07665 or CLOINNGCF_964248735_07900

4. Acetoin dehydrogenase (ACTD), EC 1.1.1.303
   R Acetoin + Nicotinamide adenine dinucleotide => Diacetyl + H+ + Nicotinamide adenine dinucleotide - reduced  (cytosol)
   Genes: CLOINNGCF_964248735_08010

5. ACTD_1
   Diacetyl + Nicotinamide adenine dinucleotide - reduced + H+ => R Acetoin + Nicotinamide adenine dinucleotide  (cytosol)
   Genes: CLOINNGCF_964248735_00375

6. Acetoin dehydrogenase (ACTDa)
   R Acetoin + Nicotinamide adenine dinucleotide phosphate => Diacetyl + H+ + Nicotinamide adenine dinucleotide phosphate - reduced  (cytosol)
   Genes: CLOINNGCF_964248735_08010

7. SAOR
   Diacetyl + Nicotinamide adenine dinucleotide - reduced + H+ => S-acetoin + Nicotinamide adenine dinucleotide  (cytosol)
   Genes: CLOINNGCF_964248735_00375

8. ARSR
   R Acetoin <=> S-acetoin  (cytosol)

9. Butyrate kinase (BUTKr), EC 2.7.2.7
   ATP + Butyrate (n-C4:0) <=> ADP + Butanoyl phosphate  (cytosol)

10. Phosphate butyryltransferase (PBUTT), EC 2.3.1.19
   Butanoyl-CoA + Phosphate <=> Butanoyl phosphate + Coenzyme A  (cytosol)
   Genes: CLOINNGCF_964248735_11140

11. 3-Hydroxybutanoyl-CoA:NADP+ oxidoreductase (HBCO_nadp), EC 1.1.1.157, 1.1.1.35
   Acetoacetyl-CoA + H+ + Nicotinamide adenine dinucleotide phosphate - reduced <=> (S)-3-Hydroxybutanoyl-CoA + Nicotinamide adenine dinucleotide phosphate  (cytosol)
   Genes: CLOINNGCF_964248735_16410

12. HCO3 equilibration reaction (HCO3E), EC 4.2.1.1
   CO2 + H2O <=> H+ + Bicarbonate  (cytosol)
   Genes: CLOINNGCF_964248735_13100 (can also be spontaneous)

13. T2ECR
   Crotonoyl-CoA + H+ + Nicotinamide adenine dinucleotide phosphate - reduced => Butanoyl-CoA + Nicotinamide adenine dinucleotide phosphate  (cytosol)
   Genes: CLOINNGCF_964248735_16395